Purine and Pyrimidine Biosynthesis in Thermococcus kodakarensis KOD1
Subsystem of No description (dengxiao01/model_contorl), a genome-scale metabolic model of Thermococcus kodakarensis KOD1. It holds 11 reactions and 13 genes.
The model file names no subsystems; reactions are grouped by the subsystem or pathway that their identifiers have in BiGG, VMH, KEGG or MetaCyc, so a group may be only a fragment of its pathway.

- N(2)-formyl-N(1)-(5-phospho-beta-D-ribosyl)glycinamide + H(+) + ADP + phosphate <-> N(1)-(5-phospho-beta-D-ribosyl)glycinamide + formate + ATP in the generic compartment 1. mnxr166374 (EC 2.1.2.-, 6.3.1.21), encoded by purT;TK0207.
- IMP + H2O <-> 5-formamido-1-(5-phospho-D-ribosyl)imidazole-4-carboxamide in the generic compartment 1. mnxr188247 (EC 2.1.2.3, 3.5.4.10), encoded by purO;TK0430.
- orotidine 5'-phosphate + H(+) <-> UMP + CO2 in the generic compartment 1. mnxr188594 (EC 4.1.1.23), encoded by pyrF;TK2276.
- orotidine 5'-phosphate + diphosphate <-> 5-phospho-alpha-D-ribose 1-diphosphate + orotate in the generic compartment 1. mnxr188600 (EC 2.4.2.10), encoded by pyrE;TK2138.
- L-aspartate + carbamoyl phosphate <-> H(+) + N-carbamoyl-L-aspartate + phosphate in the generic compartment 1. mnxr192558 (EC 2.1.3.2), encoded by pyrB;TK2196.
- H(+) + N-carbamoyl-L-aspartate <-> (S)-dihydroorotate + H2O in the generic compartment 1. mnxr97428 (EC 3.5.2.3), encoded by pyrC;TK1805.
- IMP + GTP + L-aspartate + 2 H(+) <-> GDP + N6-(1,2-Dicarboxyethyl)-AMP + phosphate in the generic compartment 1. mnxr192666 (EC 6.3.4.4), encoded by purA;TK1002.
- 2-formamido-N(1)-(5-O-phospho-beta-D-ribosyl)acetamidine + ATP <-> 5-amino-1-(5-phospho-beta-D-ribosyl)imidazole + H(+) + ADP + phosphate in the generic compartment 1. mnxr108734 (EC 6.3.3.1), encoded by purM;TK0208.
- N(2)-formyl-N(1)-(5-phospho-beta-D-ribosyl)glycinamide + L-glutamine + ATP + H2O <-> 2-formamido-N(1)-(5-O-phospho-beta-D-ribosyl)acetamidine + H(+) + ADP + L-glutamate + phosphate in the generic compartment 1. mnxr165854 (EC 6.3.5.3), encoded by purL;TK0197 or purQ;TK0201.
- GMP + diphosphate + 2 H(+) + AMP + L-glutamate <-> XMP + L-glutamine + ATP + H2O in the generic compartment 1. mnxr188149 (EC 6.3.5.2), encoded by guaAA;TK0190 or guaAB;TK0193.
- UTP + L-glutamine + ATP + H2O <-> CTP + 2 H(+) + ADP + L-glutamate + phosphate in the generic compartment 1. mnxr190850 (EC 6.3.4.2), encoded by pyrG;TK1193.

Genes: purM;TK0208, purL;TK0197, purQ;TK0201, purT;TK0207, guaAA;TK0190, guaAB;TK0193, purO;TK0430, pyrF;TK2276, pyrE;TK2138, pyrG;TK1193, pyrB;TK2196, purA;TK1002, pyrC;TK1805